# Cardiolipin Biosynthesis CL(20:3(11Z,14Z,17Z)/20:3(11Z,14Z,17Z)/16:1(9Z)/18:4(6Z,9Z,12Z,15Z)) (SMP0333010)

Organism: Mus musculus
Category: Metabolite Pathway / Metabolic

## Description
Cardiolipin (CL) is an important component of the inner mitochondrial membrane where it constitutes about 20% of the total lipid composition. It is essential for the optimal function of numerous enzymes that are involved in mitochondrial energy metabolism (Wikipedia). Cardiolipin biosynthesis occurs mainly in the mitochondria, but there also exists an alternative synthesis route for CDP-diacylglycerol that takes place in the endoplasmic reticulum. This second route may supplement this pathway. All membrane-localized enzymes are coloured dark green in the image. First, dihydroxyacetone phosphate (or glycerone phosphate) from glycolysis is used by the cytosolic enzyme glycerol-3-phosphate dehydrogenase [NAD(+)] to synthesize sn-glycerol 3-phosphate. Second, the mitochondrial outer membrane enzyme glycerol-3-phosphate acyltransferase esterifies an acyl-group to the sn-1 position of sn-glycerol 3-phosphate to form 1-acyl-sn-glycerol 3-phosphate (lysophosphatidic acid or LPA). Third, the enzyme 1-acyl-sn-glycerol-3-phosphate acyltransferase converts LPA into phosphatidic acid (PA or 1,2-diacyl-sn-glycerol 3-phosphate) by esterifying an acyl-group to the sn-2 position of the glycerol backbone. PA is then transferred to the inner mitochondrial membrane to continue cardiolipin synthesis. Fourth, magnesium-dependent phosphatidate cytidylyltransferase catalyzes the conversion of PA into CDP-diacylglycerol. Fifth, CDP-diacylglycerol--glycerol-3-phosphate 3-phosphatidyltransferase synthesizes phosphatidylglycerophosphate (PGP). Sixth, phosphatidylglycerophosphatase and protein-tyrosine phosphatase dephosphorylates PGP to form phosphatidylglycerol (PG). Last, cardiolipin synthase catalyzes the synthesis of cardiolipin by transferring a phosphatidyl group from a second CDP-diacylglycerol to PG. It requires a divalent metal cation cofactor.

## Reactions among these elements
1. Dihydroxyacetone phosphate + NADH => Glycerol 3-phosphate + NAD; catalysed by Glycerol-3-phosphate dehydrogenase [NAD(+)], cytoplasmic (Gpd1)

## Proteins
Glycerol-3-phosphate dehydrogenase [NAD(+)], cytoplasmic (Gpd1, P13707); Glycerol-3-phosphate dehydrogenase [NAD(+)], cytoplasmic (Gpd1, Q5DTS5); 1-Acyl-sn-glycerol-3-phosphate acyltransferase epsilon (Agpat5, Q9D1E8); 1-acyl-sn-glycerol-3-phosphate acyltransferase epsilon (Agpat5, Q8CGN6); Phosphatidate cytidylyltransferase 2 (Cds2, Q99L43); Phosphatidate cytidylyltransferase 2 (Cds2, Q6NSU1); CDP-diacylglycerol--glycerol-3-phosphate 3-phosphatidyltransferase, mitochondrial (Pgs1, Q8BHF7); CDP-diacylglycerol--glycerol-3-phosphate 3-phosphatidyltransferase, mitochondrial (Pgs1, Q8R4R7); Phosphatidylglycerophosphatase and protein-tyrosine phosphatase 1 (Ptpmt1, Q66GT5); Phosphatidylglycerophosphatase and protein-tyrosine phosphatase 1 (Ptpmt1, Q9D622); Glycerol-3-phosphate acyltransferase; Cardiolipin synthase

## Genes in the diagram
Gpam, Crls1

## Metabolites
Coenzyme A; Cytidine monophosphate; Cytidine triphosphate; Dihydroxyacetone phosphate; Eicosatrienoyl-CoA; Glycerol 3-phosphate; Hydrogen Ion; NAD; NADH; PG(16:0/16:0); Phosphate; Pyrophosphate; Water

## References
PMID 3027100, PMID 3755721, PMID 3015943, PMID 1721057, PMID 16682971, PMID 16141072